SRR9206366.asm1 (Gibbons-Lab/2021_microbiome_course_data): Folate biosynthesis
Organism: an organism or community that the file does not name
6 reactions and 3 genes.
The model file names no subsystems; reactions are grouped by the subsystem or pathway that their identifiers have in BiGG, VMH, KEGG or MetaCyc, so a group may be only a fragment of its pathway.

1. Dihydrofolate:NAD+ oxidoreductase, EC 1.5.1.3
   Folate + H+ + Nicotinamide adenine dinucleotide - reduced => 7,8-Dihydrofolate + Nicotinamide adenine dinucleotide  (cytosol)
   Genes: k141_1_92 or k141_1_93
   KEGG R02235; MetaNetX MNXR97399

2. Dihydroneopterin aldolase
   Dihydroneopterin => 2 Amino 4 hydroxy 6 hydroxymethyl 7 8 dihydropteridine + Glycolaldehyde  (cytosol)
   MetaNetX MNXR138235

3. Dihydropteroate synthase
   2 Amino 4 hydroxy 6 hydroxymethyl 7 8 dihydropteridine + 4-Aminobenzoate => Dihydropteroate + H2O  (cytosol)
   Genes: k141_27_204
   MetaNetX MNXR142732

4. PABB, EC 2.6.1.85
   Chorismate + Ammonium => 4-amino-4-deoxychorismate + H2O  (cytosol)
   KEGG R05552; MetaNetX MNXR102311

5. 5,6,7,8-Tetrahydrofolate:NAD+ oxidoreductase, EC 1.5.1.3
   Folate + 2 H+ + 2 Nicotinamide adenine dinucleotide - reduced => 2 Nicotinamide adenine dinucleotide + 5,6,7,8-Tetrahydrofolate  (cytosol)
   Genes: k141_1_92 or k141_1_93
   KEGG R00937; MetaNetX MNXR104809

6. 5,6,7,8-Tetrahydrofolate:NADP+ oxidoreductase, EC 1.5.1.3
   Folate + 2 H+ + 2 Nicotinamide adenine dinucleotide phosphate - reduced => 2 Nicotinamide adenine dinucleotide phosphate + 5,6,7,8-Tetrahydrofolate  (cytosol)
   Genes: k141_1_92 or k141_1_93
   KEGG R00940; MetaNetX MNXR104810